Reactions with no subsystem in an organism or community that the file does not name (part 314 of 494)
Subsystem of ME_matrix_GlcAer_WT (opencobra/cobratoolbox), a genome-scale metabolic model of an organism or community that the file does not name. It holds 61636 reactions.

- 278 ATP C10H12N5O13P3 + 302 CTP C9H12N3O14P3 + 291 GTP C10H12N5O14P3 + 3 H2O + transcr_elo_TU0-14096_cplx + 268 UTP C9H11N2O15P3 -> GreA_mono_inact + GreB_mono_inact + Mfd_mono_inact + NusA_mono_inact + NusG_mono_inact + Rho_hexa_inact + RpoZ_mono_inact + TU0-14096_DNA_neu + 3 ADP C10H12N5O10P2 + b3957_v2_mRNA + 3 H+ + hRNAP_inact + 3 Phosphate + 1136 Diphosphate. tscr_elo_term_TU0-14096_rho_dep, no gene assigned.
- TU0-14096_DNA_neu -> TU0-14096_DNA_act. TU0-14096_DNA_act_bind, no gene assigned.
- RNAP_70 + TU0-14096_DNA_act + 10 ATP C10H12N5O13P3 + 2 CTP C9H12N3O14P3 + GTP C10H12N5O14P3 + 3 UTP C9H11N2O15P3 -> RpoD_mono_inact + 15 Diphosphate + transcr_ini_TU0-14096_cplx. tscr_ini_TU0-14096, no gene assigned.
- GreA_mono + GreB_mono + Mfd_mono + NusA_mono + NusG_mono + Rho_hexa + RpoZ_mono + transcr_ini_TU0-14096_cplx <-> transcr_elo_TU0-14096_cplx. tscr_elo_TU0-14096_ini_rho_dep, no gene assigned.
- b3957_v2_mRNA -> b3957_mRNA_1. b3957_v2_mRNA_CONV, no gene assigned.
- b3957_mRNA_1 + 11 fmet_tRNA_met + 11 H2O + 11 rib_30_ini + 11 rib_50 -> 11 IF1_inact + 11 IF2-GDP + 11 IF3_inact + 11 H+ + 11 Phosphate + rib_ini_b3957_11. tl_ini_b3957_11_rib, no gene assigned.
- b3957_mRNA_1 + fmet_tRNA_met + H2O + rib_30_ini + rib_50 -> IF1_inact + IF2-GDP + IF3_inact + H+ + Phosphate + rib_ini_b3957_1. tl_ini_b3957_1_rib, no gene assigned.
- b3957_mRNA_1 + 22 fmet_tRNA_met + 22 H2O + 22 rib_30_ini + 22 rib_50 -> 22 IF1_inact + 22 IF2-GDP + 22 IF3_inact + 22 H+ + 22 Phosphate + rib_ini_b3957_22. tl_ini_b3957_22_rib, no gene assigned.
- 629 ATP C10H12N5O13P3 + 632 CTP C9H12N3O14P3 + 705 GTP C10H12N5O14P3 + 3 H2O + transcr_elo_TU0-14098_cplx + 668 UTP C9H11N2O15P3 -> GreA_mono_inact + GreB_mono_inact + Mfd_mono_inact + NusA_mono_inact + NusG_mono_inact + Rho_hexa_inact + RpoZ_mono_inact + TU0-14098_DNA_neu + TU0-14098_mRNA + 3 ADP C10H12N5O10P2 + 3 H+ + hRNAP_inact + 3 Phosphate + 2631 Diphosphate. tscr_elo_term_TU0-14098_rho_dep, no gene assigned.
- TU0-14098_DNA_neu -> TU0-14098_DNA_act. TU0-14098_DNA_act_bind, no gene assigned.
- RNAP_70 + TU0-14098_DNA_act + 8 ATP C10H12N5O13P3 + CTP C9H12N3O14P3 + 2 GTP C10H12N5O14P3 + 5 UTP C9H11N2O15P3 -> RpoD_mono_inact + 15 Diphosphate + transcr_ini_TU0-14098_cplx. tscr_ini_TU0-14098, no gene assigned.
- GreA_mono + GreB_mono + Mfd_mono + NusA_mono + NusG_mono + Rho_hexa + RpoZ_mono + transcr_ini_TU0-14098_cplx <-> transcr_elo_TU0-14098_cplx. tscr_elo_TU0-14098_ini_rho_dep, no gene assigned.
- RNase_III_dim + TU0-14098_mRNA <-> TU0-14098_mRNA_cleav_cplx. TU0-14098_cleavage_cplx, no gene assigned.
- TU0-14098_mRNA_cleav_cplx + H2O -> RNase_III_dim_inact + b3966_v1_mRNA + b3967_mRNA + H+. TU0-14098_cleavage, no gene assigned.
- b3966_v1_mRNA -> b3966_mRNA_1. b3966_v1_mRNA_CONV, no gene assigned.
- b3966_mRNA_1 + 18 fmet_tRNA_met + 18 H2O + 18 rib_30_ini + 18 rib_50 -> 18 IF1_inact + 18 IF2-GDP + 18 IF3_inact + 18 H+ + 18 Phosphate + rib_ini_b3966_18. tl_ini_b3966_18_rib, no gene assigned.
- b3966_mRNA_1 + fmet_tRNA_met + H2O + rib_30_ini + rib_50 -> IF1_inact + IF2-GDP + IF3_inact + H+ + Phosphate + rib_ini_b3966_1. tl_ini_b3966_1_rib, no gene assigned.
- b3966_mRNA_1 + 36 fmet_tRNA_met + 36 H2O + 36 rib_30_ini + 36 rib_50 -> 36 IF1_inact + 36 IF2-GDP + 36 IF3_inact + 36 H+ + 36 Phosphate + rib_ini_b3966_36. tl_ini_b3966_36_rib, no gene assigned.
- b3967_mRNA -> b3967_mRNA_1. b3967_mRNA_CONV, no gene assigned.
- b3967_mRNA_1 + 16 fmet_tRNA_met + 16 H2O + 16 rib_30_ini + 16 rib_50 -> 16 IF1_inact + 16 IF2-GDP + 16 IF3_inact + 16 H+ + 16 Phosphate + rib_ini_b3967_16. tl_ini_b3967_16_rib, no gene assigned.
- b3967_mRNA_1 + fmet_tRNA_met + H2O + rib_30_ini + rib_50 -> IF1_inact + IF2-GDP + IF3_inact + H+ + Phosphate + rib_ini_b3967_1. tl_ini_b3967_1_rib, no gene assigned.
- b3967_mRNA_1 + 8 fmet_tRNA_met + 8 H2O + 8 rib_30_ini + 8 rib_50 -> 8 IF1_inact + 8 IF2-GDP + 8 IF3_inact + 8 H+ + 8 Phosphate + rib_ini_b3967_8. tl_ini_b3967_8_rib, no gene assigned.
- 533 ATP C10H12N5O13P3 + 408 CTP C9H12N3O14P3 + 535 GTP C10H12N5O14P3 + 3 H2O + transcr_elo_TU0-14099_cplx + 502 UTP C9H11N2O15P3 -> GreA_mono_inact + GreB_mono_inact + Mfd_mono_inact + NusA_mono_inact + NusG_mono_inact + Rho_hexa_inact + RpoZ_mono_inact + TU0-14099_DNA_neu + TU0-14099_mRNA + 3 ADP C10H12N5O10P2 + 3 H+ + hRNAP_inact + 3 Phosphate + 1975 Diphosphate. tscr_elo_term_TU0-14099_rho_dep, no gene assigned.
- TU0-14099_DNA_neu -> TU0-14099_DNA_act. TU0-14099_DNA_act_bind, no gene assigned.
- RNAP_70 + TU0-14099_DNA_act + 6 ATP C10H12N5O13P3 + 5 CTP C9H12N3O14P3 + GTP C10H12N5O14P3 + 4 UTP C9H11N2O15P3 -> RpoD_mono_inact + 15 Diphosphate + transcr_ini_TU0-14099_cplx. tscr_ini_TU0-14099, no gene assigned.
- GreA_mono + GreB_mono + Mfd_mono + NusA_mono + NusG_mono + Rho_hexa + RpoZ_mono + transcr_ini_TU0-14099_cplx <-> transcr_elo_TU0-14099_cplx. tscr_elo_TU0-14099_ini_rho_dep, no gene assigned.
- RNase_III_dim + TU0-14099_mRNA <-> TU0-14099_mRNA_cleav_cplx. TU0-14099_cleavage_cplx, no gene assigned.
- TU0-14099_mRNA_cleav_cplx + H2O -> RNase_III_dim_inact + b3972_mRNA + b3973_mRNA + H+. TU0-14099_cleavage, no gene assigned.
- b3972_mRNA -> b3972_mRNA_1. b3972_mRNA_CONV, no gene assigned.
- b3972_mRNA_1 + 10 fmet_tRNA_met + 10 H2O + 10 rib_30_ini + 10 rib_50 -> 10 IF1_inact + 10 IF2-GDP + 10 IF3_inact + 10 H+ + 10 Phosphate + rib_ini_b3972_10. tl_ini_b3972_10_rib, no gene assigned.
- b3972_mRNA_1 + fmet_tRNA_met + H2O + rib_30_ini + rib_50 -> IF1_inact + IF2-GDP + IF3_inact + H+ + Phosphate + rib_ini_b3972_1. tl_ini_b3972_1_rib, no gene assigned.
- b3972_mRNA_1 + 20 fmet_tRNA_met + 20 H2O + 20 rib_30_ini + 20 rib_50 -> 20 IF1_inact + 20 IF2-GDP + 20 IF3_inact + 20 H+ + 20 Phosphate + rib_ini_b3972_20. tl_ini_b3972_20_rib, no gene assigned.
- b3973_mRNA -> b3973_mRNA_1. b3973_mRNA_CONV, no gene assigned.
- b3973_mRNA_1 + 18 fmet_tRNA_met + 18 H2O + 18 rib_30_ini + 18 rib_50 -> 18 IF1_inact + 18 IF2-GDP + 18 IF3_inact + 18 H+ + 18 Phosphate + rib_ini_b3973_18. tl_ini_b3973_18_rib, no gene assigned.
- b3973_mRNA_1 + fmet_tRNA_met + H2O + rib_30_ini + rib_50 -> IF1_inact + IF2-GDP + IF3_inact + H+ + Phosphate + rib_ini_b3973_1. tl_ini_b3973_1_rib, no gene assigned.
- b3973_mRNA_1 + 9 fmet_tRNA_met + 9 H2O + 9 rib_30_ini + 9 rib_50 -> 9 IF1_inact + 9 IF2-GDP + 9 IF3_inact + 9 H+ + 9 Phosphate + rib_ini_b3973_9. tl_ini_b3973_9_rib, no gene assigned.
- 285 ATP C10H12N5O13P3 + 306 CTP C9H12N3O14P3 + 323 GTP C10H12N5O14P3 + 3 H2O + transcr_elo_TU0-14100_cplx + 258 UTP C9H11N2O15P3 -> GreA_mono_inact + GreB_mono_inact + Mfd_mono_inact + NusA_mono_inact + NusG_mono_inact + Rho_hexa_inact + RpoZ_mono_inact + TU0-14100_DNA_neu + 3 ADP C10H12N5O10P2 + b3980_v1_mRNA + 3 H+ + hRNAP_inact + 3 Phosphate + 1169 Diphosphate. tscr_elo_term_TU0-14100_rho_dep, no gene assigned.
- TU0-14100_DNA_neu -> TU0-14100_DNA_act. TU0-14100_DNA_act_bind, no gene assigned.
- RNAP_70 + TU0-14100_DNA_act + 8 ATP C10H12N5O13P3 + CTP C9H12N3O14P3 + 3 GTP C10H12N5O14P3 + 4 UTP C9H11N2O15P3 -> RpoD_mono_inact + 15 Diphosphate + transcr_ini_TU0-14100_cplx. tscr_ini_TU0-14100, no gene assigned.
- GreA_mono + GreB_mono + Mfd_mono + NusA_mono + NusG_mono + Rho_hexa + RpoZ_mono + transcr_ini_TU0-14100_cplx <-> transcr_elo_TU0-14100_cplx. tscr_elo_TU0-14100_ini_rho_dep, no gene assigned.
- b3980_v1_mRNA -> b3980_mRNA_1. b3980_v1_mRNA_CONV, no gene assigned.
- b3980_mRNA_1 + 11 fmet_tRNA_met + 11 H2O + 11 rib_30_ini + 11 rib_50 -> 11 IF1_inact + 11 IF2-GDP + 11 IF3_inact + 11 H+ + 11 Phosphate + rib_ini_b3980_11. tl_ini_b3980_11_rib, no gene assigned.
- b3980_mRNA_1 + fmet_tRNA_met + H2O + rib_30_ini + rib_50 -> IF1_inact + IF2-GDP + IF3_inact + H+ + Phosphate + rib_ini_b3980_1. tl_ini_b3980_1_rib, no gene assigned.
- b3980_mRNA_1 + 23 fmet_tRNA_met + 23 H2O + 23 rib_30_ini + 23 rib_50 -> 23 IF1_inact + 23 IF2-GDP + 23 IF3_inact + 23 H+ + 23 Phosphate + rib_ini_b3980_23. tl_ini_b3980_23_rib, no gene assigned.
- 561 ATP C10H12N5O13P3 + 664 CTP C9H12N3O14P3 + 759 GTP C10H12N5O14P3 + 3 H2O + transcr_elo_TU0-14103_cplx + 562 UTP C9H11N2O15P3 -> GreA_mono_inact + GreB_mono_inact + Mfd_mono_inact + NusA_mono_inact + NusG_mono_inact + Rho_hexa_inact + RpoZ_mono_inact + TU0-14103_DNA_neu + TU0-14103_mRNA + 3 ADP C10H12N5O10P2 + 3 H+ + hRNAP_inact + 3 Phosphate + 2543 Diphosphate. tscr_elo_term_TU0-14103_rho_dep, no gene assigned.
- TU0-14103_DNA_neu -> TU0-14103_DNA_act. TU0-14103_DNA_act_bind, no gene assigned.
- RNAP_70 + TU0-14103_DNA_act + 5 ATP C10H12N5O13P3 + CTP C9H12N3O14P3 + 4 GTP C10H12N5O14P3 + 6 UTP C9H11N2O15P3 -> RpoD_mono_inact + 15 Diphosphate + transcr_ini_TU0-14103_cplx. tscr_ini_TU0-14103, no gene assigned.
- GreA_mono + GreB_mono + Mfd_mono + NusA_mono + NusG_mono + Rho_hexa + RpoZ_mono + transcr_ini_TU0-14103_cplx <-> transcr_elo_TU0-14103_cplx. tscr_elo_TU0-14103_ini_rho_dep, no gene assigned.
- RNase_III_dim + TU0-14103_mRNA <-> TU0-14103_mRNA_cleav_cplx. TU0-14103_cleavage_cplx, no gene assigned.
- TU0-14103_mRNA_cleav_cplx + 50 H2O -> RNase_III_dim_inact + 16 AMP C10H12N5O7P + b3996_mRNA + b3997_mRNA + b3998_mRNA + 12 CMP C9H12N3O8P + 12 GMP C10H12N5O8P + 50 H+ + 8 UMP C9H11N2O9P. TU0-14103_cleavage, no gene assigned.
- b3996_mRNA -> b3996_mRNA_1. b3996_mRNA_CONV, no gene assigned.
- b3996_mRNA_1 + 15 fmet_tRNA_met + 15 H2O + 15 rib_30_ini + 15 rib_50 -> 15 IF1_inact + 15 IF2-GDP + 15 IF3_inact + 15 H+ + 15 Phosphate + rib_ini_b3996_15. tl_ini_b3996_15_rib, no gene assigned.
- b3996_mRNA_1 + fmet_tRNA_met + H2O + rib_30_ini + rib_50 -> IF1_inact + IF2-GDP + IF3_inact + H+ + Phosphate + rib_ini_b3996_1. tl_ini_b3996_1_rib, no gene assigned.
- b3996_mRNA_1 + 7 fmet_tRNA_met + 7 H2O + 7 rib_30_ini + 7 rib_50 -> 7 IF1_inact + 7 IF2-GDP + 7 IF3_inact + 7 H+ + 7 Phosphate + rib_ini_b3996_7. tl_ini_b3996_7_rib, no gene assigned.
- b3997_mRNA -> b3997_mRNA_1. b3997_mRNA_CONV, no gene assigned.
- b3997_mRNA_1 + 10 fmet_tRNA_met + 10 H2O + 10 rib_30_ini + 10 rib_50 -> 10 IF1_inact + 10 IF2-GDP + 10 IF3_inact + 10 H+ + 10 Phosphate + rib_ini_b3997_10. tl_ini_b3997_10_rib, no gene assigned.
- b3997_mRNA_1 + fmet_tRNA_met + H2O + rib_30_ini + rib_50 -> IF1_inact + IF2-GDP + IF3_inact + H+ + Phosphate + rib_ini_b3997_1. tl_ini_b3997_1_rib, no gene assigned.
- b3997_mRNA_1 + 20 fmet_tRNA_met + 20 H2O + 20 rib_30_ini + 20 rib_50 -> 20 IF1_inact + 20 IF2-GDP + 20 IF3_inact + 20 H+ + 20 Phosphate + rib_ini_b3997_20. tl_ini_b3997_20_rib, no gene assigned.
- b3998_mRNA -> b3998_mRNA_1. b3998_mRNA_CONV, no gene assigned.
- b3998_mRNA_1 + 13 fmet_tRNA_met + 13 H2O + 13 rib_30_ini + 13 rib_50 -> 13 IF1_inact + 13 IF2-GDP + 13 IF3_inact + 13 H+ + 13 Phosphate + rib_ini_b3998_13. tl_ini_b3998_13_rib, no gene assigned.
- b3998_mRNA_1 + fmet_tRNA_met + H2O + rib_30_ini + rib_50 -> IF1_inact + IF2-GDP + IF3_inact + H+ + Phosphate + rib_ini_b3998_1. tl_ini_b3998_1_rib, no gene assigned.
- b3998_mRNA_1 + 6 fmet_tRNA_met + 6 H2O + 6 rib_30_ini + 6 rib_50 -> 6 IF1_inact + 6 IF2-GDP + 6 IF3_inact + 6 H+ + 6 Phosphate + rib_ini_b3998_6. tl_ini_b3998_6_rib, no gene assigned.
- 291 ATP C10H12N5O13P3 + 350 CTP C9H12N3O14P3 + 372 GTP C10H12N5O14P3 + 3 H2O + transcr_elo_TU0-14109_cplx + 324 UTP C9H11N2O15P3 -> GreA_mono_inact + GreB_mono_inact + Mfd_mono_inact + NusA_mono_inact + NusG_mono_inact + Rho_hexa_inact + RpoZ_mono_inact + TU0-14109_DNA_neu + 3 ADP C10H12N5O10P2 + b4024_v2_mRNA + 3 H+ + hRNAP_inact + 3 Phosphate + 1334 Diphosphate. tscr_elo_term_TU0-14109_rho_dep, no gene assigned.
- TU0-14109_DNA_neu -> TU0-14109_DNA_act. TU0-14109_DNA_act_bind, no gene assigned.
- RNAP_70 + TU0-14109_DNA_act + 4 ATP C10H12N5O13P3 + CTP C9H12N3O14P3 + 4 GTP C10H12N5O14P3 + 7 UTP C9H11N2O15P3 -> RpoD_mono_inact + 15 Diphosphate + transcr_ini_TU0-14109_cplx. tscr_ini_TU0-14109, no gene assigned.
- GreA_mono + GreB_mono + Mfd_mono + NusA_mono + NusG_mono + Rho_hexa + RpoZ_mono + transcr_ini_TU0-14109_cplx <-> transcr_elo_TU0-14109_cplx. tscr_elo_TU0-14109_ini_rho_dep, no gene assigned.
- b4024_v2_mRNA -> b4024_mRNA_1. b4024_v2_mRNA_CONV, no gene assigned.
- b4024_mRNA_1 + 13 fmet_tRNA_met + 13 H2O + 13 rib_30_ini + 13 rib_50 -> 13 IF1_inact + 13 IF2-GDP + 13 IF3_inact + 13 H+ + 13 Phosphate + rib_ini_b4024_13. tl_ini_b4024_13_rib, no gene assigned.
- b4024_mRNA_1 + fmet_tRNA_met + H2O + rib_30_ini + rib_50 -> IF1_inact + IF2-GDP + IF3_inact + H+ + Phosphate + rib_ini_b4024_1. tl_ini_b4024_1_rib, no gene assigned.
- b4024_mRNA_1 + 26 fmet_tRNA_met + 26 H2O + 26 rib_30_ini + 26 rib_50 -> 26 IF1_inact + 26 IF2-GDP + 26 IF3_inact + 26 H+ + 26 Phosphate + rib_ini_b4024_26. tl_ini_b4024_26_rib, no gene assigned.
- PabB_mono + gln-L + H2O -> PabB_gln-L_cplx. GLUN_PabB_A, no gene assigned.
- PabB_gln-L_cplx -> PabB_nh4_cplx. GLUN_PabB_B, no gene assigned.
- PabB_nh4_cplx -> glu-L + Ammonium + PabB_mono_inact. GLUN_PabB_C, no gene assigned.
- PabB_mono_inact -> PabB_mono + DM_PabB_mono_ProtM_min_slack + DM_PabB_mono_ProtM_max_slack. PabB_DREC, no gene assigned.
- PabB_mono + DM_PabB_mono_ProtM_min_slack + 100000 DM_PabB_mono_ProtM_max_slack ->. DM_PabB_mono, no gene assigned.
- PabA_mono + PabB_mono -> PabA_PabB_cplx. PabA_PabB_cplx_FORM, no gene assigned.
- PabA_PabB_cplx + DM_PabA_PabB_cplx_ProtM_min_slack + 100000 DM_PabA_PabB_cplx_ProtM_max_slack ->. DM_PabA_PabB_cplx, no gene assigned.
- YbaS_mono + gln-L + H2O -> YbaS_gln-L_cplx. GLUN_YbaS_A, no gene assigned.
- YbaS_gln-L_cplx -> YbaS_nh4_cplx. GLUN_YbaS_B, no gene assigned.
- YbaS_nh4_cplx -> glu-L + Ammonium + YbaS_mono_inact. GLUN_YbaS_C, no gene assigned.
- YbaS_mono_inact -> YbaS_mono + DM_YbaS_mono_ProtM_min_slack + DM_YbaS_mono_ProtM_max_slack. YbaS_DREC, no gene assigned.
- YbaS_mono + DM_YbaS_mono_ProtM_min_slack + 100000 DM_YbaS_mono_ProtM_max_slack ->. DM_YbaS_mono, no gene assigned.
- YneH_mono + gln-L + H2O -> YneH_gln-L_cplx. GLUN_YneH_A, no gene assigned.
- YneH_gln-L_cplx -> YneH_nh4_cplx. GLUN_YneH_B, no gene assigned.
- YneH_nh4_cplx -> glu-L + Ammonium + YneH_mono_inact. GLUN_YneH_C, no gene assigned.
- YneH_mono_inact -> YneH_mono + DM_YneH_mono_ProtM_min_slack + DM_YneH_mono_ProtM_max_slack. YneH_DREC, no gene assigned.
- YneH_mono + DM_YneH_mono_ProtM_min_slack + 100000 DM_YneH_mono_ProtM_max_slack ->. DM_YneH_mono, no gene assigned.
- AspC_mono + DM_AspC_mono_ProtM_min_slack + 100000 DM_AspC_mono_ProtM_max_slack ->. DM_AspC_mono, no gene assigned.
- AstC_mono + DM_AstC_mono_ProtM_min_slack + 100000 DM_AstC_mono_ProtM_max_slack ->. DM_AstC_mono, no gene assigned.
- AstD_mono + H2O + NAD+ + sucgsa -> AstD_sucgsa_cplx. SGSAD_AstD_A, no gene assigned.
- AstD_sucgsa_cplx -> AstD_sucglu_cplx. SGSAD_AstD_B, no gene assigned.
- AstD_sucglu_cplx -> 2 H+ + NADH + sucglu + AstD_mono_inact. SGSAD_AstD_C, no gene assigned.
- AstD_mono_inact -> AstD_mono + DM_AstD_mono_ProtM_min_slack + DM_AstD_mono_ProtM_max_slack. AstD_DREC, no gene assigned.
- AstD_mono + DM_AstD_mono_ProtM_min_slack + 100000 DM_AstD_mono_ProtM_max_slack ->. DM_AstD_mono, no gene assigned.
- AstE_mono + H2O + sucglu -> AstE_sucglu_cplx. SGDS_AstE_A, no gene assigned.
- AstE_sucglu_cplx -> AstE_succ_cplx. SGDS_AstE_B, no gene assigned.
- AstE_succ_cplx -> glu-L + succ + AstE_mono_inact. SGDS_AstE_C, no gene assigned.
- AstE_mono_inact -> AstE_mono + DM_AstE_mono_ProtM_min_slack + DM_AstE_mono_ProtM_max_slack. AstE_DREC, no gene assigned.
- AstE_mono + DM_AstE_mono_ProtM_min_slack + 100000 DM_AstE_mono_ProtM_max_slack ->. DM_AstE_mono, no gene assigned.
- LeuB_mono_inact -> LeuB_mono + DM_LeuB_mono_ProtM_min_slack + DM_LeuB_mono_ProtM_max_slack. LeuB_DREC, no gene assigned.
- LeuB_mono + DM_LeuB_mono_ProtM_min_slack + 100000 DM_LeuB_mono_ProtM_max_slack ->. DM_LeuB_mono, no gene assigned.
- LeuA_mono_inact -> LeuA_mono + DM_LeuA_mono_ProtM_min_slack + DM_LeuA_mono_ProtM_max_slack. LeuA_DREC, no gene assigned.
- LeuA_mono + DM_LeuA_mono_ProtM_min_slack + 100000 DM_LeuA_mono_ProtM_max_slack ->. DM_LeuA_mono, no gene assigned.
- IlvD_mono_inact -> IlvD_mono + DM_IlvD_mono_ProtM_min_slack + DM_IlvD_mono_ProtM_max_slack. IlvD_DREC, no gene assigned.
- IlvD_mono + DM_IlvD_mono_ProtM_min_slack + 100000 DM_IlvD_mono_ProtM_max_slack ->. DM_IlvD_mono, no gene assigned.
- PabA_PabB_cplx_inact -> PabA_PabB_cplx + DM_PabA_PabB_cplx_ProtM_min_slack + DM_PabA_PabB_cplx_ProtM_max_slack. PabA_PabB_DREC, no gene assigned.
- PuuB_mono + H2O + ggptrc + O2 -> PuuB_ggptrc_cplx. GGPTRCO_PuuB_A, no gene assigned.
- PuuB_ggptrc_cplx -> PuuB_ggbutal_cplx. GGPTRCO_PuuB_B, no gene assigned.
- PuuB_ggbutal_cplx -> Gamma-glutamyl-gamma-butyraldehyde + h2o2 + Ammonium + PuuB_mono_inact. GGPTRCO_PuuB_C, no gene assigned.
- PuuB_mono_inact -> PuuB_mono + DM_PuuB_mono_ProtM_min_slack + DM_PuuB_mono_ProtM_max_slack. PuuB_DREC, no gene assigned.
- PuuB_mono + DM_PuuB_mono_ProtM_min_slack + 100000 DM_PuuB_mono_ProtM_max_slack ->. DM_PuuB_mono, no gene assigned.
- GabD_mono + H2O + NADP+ + Succinic semialdehyde -> GabD_sucsal_cplx. SSALy_GabD_A, no gene assigned.
- GabD_sucsal_cplx -> GabD_succ_cplx. SSALy_GabD_B, no gene assigned.
- GabD_succ_cplx -> 2 H+ + NADPH + succ + GabD_mono_inact. SSALy_GabD_C, no gene assigned.
- GabD_mono_inact -> GabD_mono + DM_GabD_mono_ProtM_min_slack + DM_GabD_mono_ProtM_max_slack. GabD_DREC, no gene assigned.
- GabD_mono + DM_GabD_mono_ProtM_min_slack + 100000 DM_GabD_mono_ProtM_max_slack ->. DM_GabD_mono, no gene assigned.
- PuuD_mono_inact -> PuuD_mono + DM_PuuD_mono_ProtM_min_slack + DM_PuuD_mono_ProtM_max_slack. PuuD_DREC, no gene assigned.
- PuuD_mono + DM_PuuD_mono_ProtM_min_slack + 100000 DM_PuuD_mono_ProtM_max_slack ->. DM_PuuD_mono, no gene assigned.
- PuuC_mono + 2 H+ + NADPH + gg4abut -> PuuC_gg4abut_cplx_R. GGGABADr_PuuC_E, no gene assigned.
- PuuC_gg4abut_cplx_R -> PuuC_ggbutal_cplx_R. GGGABADr_PuuC_F, no gene assigned.
- PuuC_ggbutal_cplx_R -> H2O + NADP+ + Gamma-glutamyl-gamma-butyraldehyde + PuuC_mono_inact. GGGABADr_PuuC_G, no gene assigned.
- Cdd_mono + DM_Cdd_mono_ProtM_min_slack + 100000 DM_Cdd_mono_ProtM_max_slack ->. DM_Cdd_mono, no gene assigned.
- RihC_mono + H2O + cytd -> RihC_cytd_cplx. CYTDH_RihC_A, no gene assigned.
- RihC_cytd_cplx -> RihC_csn_cplx. CYTDH_RihC_B, no gene assigned.
- RihC_csn_cplx -> csn + rib-D + RihC_mono_inact. CYTDH_RihC_C, no gene assigned.
- LpxL_mono + Dodecanoyl-ACP (n-C12:0ACP) + KDO(2)-lipid IV(A) -> LpxL_kdo2lipid4_cplx. EDTXS1_LpxL_A, no gene assigned.
- LpxL_kdo2lipid4_cplx -> LpxL_kdo2lipid4L_cplx. EDTXS1_LpxL_B, no gene assigned.
- LpxL_kdo2lipid4L_cplx -> ACP + KDO(2)-lipid IV(A) with laurate + LpxL_mono_inact. EDTXS1_LpxL_C, no gene assigned.
- LpxL_mono_inact -> LpxL_mono + DM_LpxL_mono_ProtM_min_slack + DM_LpxL_mono_ProtM_max_slack. LpxL_DREC, no gene assigned.
- LpxL_mono + DM_LpxL_mono_ProtM_min_slack + 100000 DM_LpxL_mono_ProtM_max_slack ->. DM_LpxL_mono, no gene assigned.
- LpxM_mono + KDO(2)-lipid IV(A) with laurate + Myristoyl-ACP (n-C14:0ACP) -> LpxM_kdo2lipid4L_cplx. EDTXS2_LpxM_A, no gene assigned.
- LpxM_kdo2lipid4L_cplx -> LpxM_lipa_cplx. EDTXS2_LpxM_B, no gene assigned.
- LpxM_lipa_cplx -> ACP + lipa + LpxM_mono_inact. EDTXS2_LpxM_C, no gene assigned.
- LpxM_mono_inact -> LpxM_mono + DM_LpxM_mono_ProtM_min_slack + DM_LpxM_mono_ProtM_max_slack. LpxM_DREC, no gene assigned.
- LpxM_mono + DM_LpxM_mono_ProtM_min_slack + 100000 DM_LpxM_mono_ProtM_max_slack ->. DM_LpxM_mono, no gene assigned.
- LpxM_mono + KDO(2)-lipid IV(A) with palmitoleoyl + Myristoyl-ACP (n-C14:0ACP) -> LpxM_kdo2lipid4p_cplx. EDTXS4_LpxM_A, no gene assigned.
- LpxM_kdo2lipid4p_cplx -> LpxM_lipa-cold_cplx. EDTXS4_LpxM_B, no gene assigned.
- LpxM_lipa-cold_cplx -> ACP + lipa-cold + LpxM_mono_inact. EDTXS4_LpxM_C, no gene assigned.
- MsbA_mono + ATP C10H12N5O13P3 + H2O + lipa-cold -> MsbA_lipa-cold_cplx. LIPACabcpp_MsbA_A, no gene assigned.
- MsbA_lipa-cold_cplx -> MsbA_lipa-cold[p]_cplx. LIPACabcpp_MsbA_B, no gene assigned.
- MsbA_mono + ATP C10H12N5O13P3 + H2O + lipa -> MsbA_lipa_cplx. LIPAabcpp_MsbA_A, no gene assigned.
- MsbA_lipa_cplx -> MsbA_lipa[p]_cplx. LIPAabcpp_MsbA_B, no gene assigned.
- Ddg_mono + Cis-hexadec-9-enoyl-[acyl-carrier protein] (n-C16:1) + KDO(2)-lipid IV(A) -> Ddg_kdo2lipid4_cplx. EDTXS3_Ddg_A, no gene assigned.
- Ddg_kdo2lipid4_cplx -> Ddg_kdo2lipid4p_cplx. EDTXS3_Ddg_B, no gene assigned.
- Ddg_kdo2lipid4p_cplx -> ACP + KDO(2)-lipid IV(A) with palmitoleoyl + Ddg_mono_inact. EDTXS3_Ddg_C, no gene assigned.
- Ddg_mono_inact -> Ddg_mono + DM_Ddg_mono_ProtM_min_slack + DM_Ddg_mono_ProtM_max_slack. Ddg_DREC, no gene assigned.
- Ddg_mono + DM_Ddg_mono_ProtM_min_slack + 100000 DM_Ddg_mono_ProtM_max_slack ->. DM_Ddg_mono, no gene assigned.
- MsbA_mono + ATP C10H12N5O13P3 + H2O + KDO(2)-lipid IV(A) -> MsbA_kdo2lipid4_cplx. K2L4Aabcpp_MsbA_A, no gene assigned.
- MsbA_kdo2lipid4_cplx -> MsbA_kdo2lipid4[p]_cplx. K2L4Aabcpp_MsbA_B, no gene assigned.
- LpxH_mono + H2O + UDP-2,3-bis(3-hydroxytetradecanoyl)glucosamine -> LpxH_u23ga_cplx. USHD_LpxH_A, no gene assigned.
- LpxH_u23ga_cplx -> LpxH_lipidX_cplx. USHD_LpxH_B, no gene assigned.
- LpxH_lipidX_cplx -> 2 H+ + UMP C9H11N2O9P + 2,3-Bis(3-hydroxytetradecanoyl)-beta-D-glucosaminyl 1-phosphate + LpxH_mono_inact. USHD_LpxH_C, no gene assigned.
- LpxH_mono_inact -> LpxH_mono + DM_LpxH_mono_ProtM_min_slack + DM_LpxH_mono_ProtM_max_slack. LpxH_DREC, no gene assigned.
- LpxH_mono + DM_LpxH_mono_ProtM_min_slack + 100000 DM_LpxH_mono_ProtM_max_slack ->. DM_LpxH_mono, no gene assigned.
- FabZ_mono + (R)-3-Hydroxytetradecanoyl-[acyl-carrier protein] -> FabZ_3hmrsACP_cplx. 3HAD140_FabZ_A, no gene assigned.
- FabZ_3hmrsACP_cplx -> FabZ_tmrs2eACP_cplx. 3HAD140_FabZ_B, no gene assigned.
- FabZ_tmrs2eACP_cplx -> H2O + tmrs2eACP + FabZ_mono_inact. 3HAD140_FabZ_C, no gene assigned.
- FabI_mono + H+ + NADPH + tmrs2eACP -> FabI_tmrs2eACP_cplx_2. EAR140y_FabI_A, no gene assigned.
- FabI_tmrs2eACP_cplx_2 -> FabI_myrsACP_cplx_2. EAR140y_FabI_B, no gene assigned.
- FabI_myrsACP_cplx_2 -> NADP+ + Myristoyl-ACP (n-C14:0ACP) + FabI_mono_inact. EAR140y_FabI_C, no gene assigned.
- YajB_mono + H2O + Myristoyl-ACP (n-C14:0ACP) -> YajB_myrsACP_cplx. FA140ACPHi_YajB_A, no gene assigned.
- YajB_myrsACP_cplx -> YajB_ttdca_cplx. FA140ACPHi_YajB_B, no gene assigned.
- YajB_ttdca_cplx -> H+ + ACP + Tetradecanoate (n-C14:0) + YajB_mono_inact. FA140ACPHi_YajB_C, no gene assigned.
- YajB_mono_inact -> YajB_mono + DM_YajB_mono_ProtM_min_slack + DM_YajB_mono_ProtM_max_slack. YajB_DREC, no gene assigned.
- YajB_mono + DM_YajB_mono_ProtM_min_slack + 100000 DM_YajB_mono_ProtM_max_slack ->. DM_YajB_mono, no gene assigned.
- YajB_mono + H2O + Decanoyl-ACP (n-C10:0ACP) -> YajB_dcaACP_cplx. FA100ACPHi_YajB_A, no gene assigned.
- YajB_dcaACP_cplx -> YajB_dca_cplx. FA100ACPHi_YajB_B, no gene assigned.
- YajB_dca_cplx -> H+ + ACP + dca + YajB_mono_inact. FA100ACPHi_YajB_C, no gene assigned.
- YajB_mono + H2O + Dodecanoyl-ACP (n-C12:0ACP) -> YajB_ddcaACP_cplx. FA120ACPHi_YajB_A, no gene assigned.
- YajB_ddcaACP_cplx -> YajB_ddca_cplx. FA120ACPHi_YajB_B, no gene assigned.
- YajB_ddca_cplx -> H+ + ACP + ddca + YajB_mono_inact. FA120ACPHi_YajB_C, no gene assigned.
- YajB_mono + H2O + Cis-tetradec-7-enoyl-[acyl-carrier protein] (n-C14:1) -> YajB_tdeACP_cplx. FA141ACPHi_YajB_A, no gene assigned.
- YajB_tdeACP_cplx -> YajB_ttdcea_cplx. FA141ACPHi_YajB_B, no gene assigned.
- YajB_ttdcea_cplx -> H+ + ACP + Tetradecenoate (n-C14:1) + YajB_mono_inact. FA141ACPHi_YajB_C, no gene assigned.
- YajB_mono + H2O + Palmitoyl-ACP (n-C16:0ACP) -> YajB_palmACP_cplx. FA160ACPHi_YajB_A, no gene assigned.
- YajB_palmACP_cplx -> YajB_hdca_cplx. FA160ACPHi_YajB_B, no gene assigned.
- YajB_hdca_cplx -> H+ + ACP + hdca + YajB_mono_inact. FA160ACPHi_YajB_C, no gene assigned.
- YajB_mono + H2O + Cis-hexadec-9-enoyl-[acyl-carrier protein] (n-C16:1) -> YajB_hdeACP_cplx. FA161ACPHi_YajB_A, no gene assigned.
- YajB_hdeACP_cplx -> YajB_hdcea_cplx. FA161ACPHi_YajB_B, no gene assigned.
- YajB_hdcea_cplx -> H+ + ACP + Hexadecenoate (n-C16:1) + YajB_mono_inact. FA161ACPHi_YajB_C, no gene assigned.
- FabF_mono + H+ + Malonyl-[acyl-carrier protein] + Myristoyl-ACP (n-C14:0ACP) -> FabF_myrsACP_cplx. 3OAS160_FabF_A, no gene assigned.
- FabF_myrsACP_cplx -> FabF_3opalmACP_cplx. 3OAS160_FabF_B, no gene assigned.
- FabF_3opalmACP_cplx -> 3-Oxohexadecanoyl-[acyl-carrier protein] + ACP + CO2 + FabF_mono_inact. 3OAS160_FabF_C, no gene assigned.
- FabF_mono_inact -> FabF_mono + DM_FabF_mono_ProtM_min_slack + DM_FabF_mono_ProtM_max_slack. FabF_DREC, no gene assigned.
- FabF_mono + DM_FabF_mono_ProtM_min_slack + 100000 DM_FabF_mono_ProtM_max_slack ->. DM_FabF_mono, no gene assigned.
- FabF_mono + H+ + Malonyl-[acyl-carrier protein] + Octanoyl-ACP (n-C8:0ACP) -> FabF_ocACP_cplx. 3OAS100_FabF_A, no gene assigned.
- FabF_ocACP_cplx -> FabF_3odecACP_cplx. 3OAS100_FabF_B, no gene assigned.
- FabF_3odecACP_cplx -> 3-Oxodecanoyl-[acyl-carrier protein] + ACP + CO2 + FabF_mono_inact. 3OAS100_FabF_C, no gene assigned.
- FabF_mono + H+ + Decanoyl-ACP (n-C10:0ACP) + Malonyl-[acyl-carrier protein] -> FabF_dcaACP_cplx. 3OAS120_FabF_A, no gene assigned.
- FabF_dcaACP_cplx -> FabF_3oddecACP_cplx. 3OAS120_FabF_B, no gene assigned.
- FabF_3oddecACP_cplx -> 3-Oxododecanoyl-[acyl-carrier protein] + ACP + CO2 + FabF_mono_inact. 3OAS120_FabF_C, no gene assigned.
- FabF_mono + H+ + Dodecanoyl-ACP (n-C12:0ACP) + Malonyl-[acyl-carrier protein] -> FabF_ddcaACP_cplx. 3OAS140_FabF_A, no gene assigned.
- FabF_ddcaACP_cplx -> FabF_3omrsACP_cplx. 3OAS140_FabF_B, no gene assigned.
- FabF_3omrsACP_cplx -> 3-Oxotetradecanoyl-[acyl-carrier protein] + ACP + CO2 + FabF_mono_inact. 3OAS140_FabF_C, no gene assigned.
- FabF_mono + H+ + Butyryl-ACP (n-C4:0ACP) + Malonyl-[acyl-carrier protein] -> FabF_butACP_cplx. 3OAS60_FabF_A, no gene assigned.
- FabF_butACP_cplx -> FabF_3ohexACP_cplx. 3OAS60_FabF_B, no gene assigned.
- FabF_3ohexACP_cplx -> 3-Oxohexanoyl-[acyl-carrier protein] + ACP + CO2 + FabF_mono_inact. 3OAS60_FabF_C, no gene assigned.
- FabF_mono + H+ + Hexanoyl-ACP (n-C6:0ACP) + Malonyl-[acyl-carrier protein] -> FabF_hexACP_cplx. 3OAS80_FabF_A, no gene assigned.
- FabF_hexACP_cplx -> FabF_3ooctACP_cplx. 3OAS80_FabF_B, no gene assigned.
- FabF_3ooctACP_cplx -> 3-Oxooctanoyl-[acyl-carrier protein] + ACP + CO2 + FabF_mono_inact. 3OAS80_FabF_C, no gene assigned.
- FabF_mono + H+ + Acetyl-ACP + Malonyl-[acyl-carrier protein] -> FabF_acACP_cplx. KAS14_FabF_A, no gene assigned.
- FabF_acACP_cplx -> FabF_actACP_cplx. KAS14_FabF_B, no gene assigned.
- FabF_actACP_cplx -> ACP + Acetoacetyl-ACP + CO2 + FabF_mono_inact. KAS14_FabF_C, no gene assigned.
- FabG_mono + NADP+ + (R)-3-Hydroxytetradecanoyl-[acyl-carrier protein] -> FabG_3hmrsACP_cplx_R. 3OAR140_FabG_E, no gene assigned.
- FabG_3hmrsACP_cplx_R -> FabG_3omrsACP_cplx_R. 3OAR140_FabG_F, no gene assigned.
- FabG_3omrsACP_cplx_R -> H+ + NADPH + 3-Oxotetradecanoyl-[acyl-carrier protein] + FabG_mono_inact. 3OAR140_FabG_G, no gene assigned.
- AcpP_FabD_cplx + DM_AcpP_FabD_cplx_ProtM_min_slack + 100000 DM_AcpP_FabD_cplx_ProtM_max_slack ->. DM_AcpP_FabD_cplx, no gene assigned.
- FabB_mono + H+ + Acetyl-ACP + Malonyl-[acyl-carrier protein] -> FabB_acACP_cplx. KAS14_FabB_A, no gene assigned.
- FabB_acACP_cplx -> FabB_actACP_cplx. KAS14_FabB_B, no gene assigned.
- FabB_actACP_cplx -> ACP + Acetoacetyl-ACP + CO2 + FabB_mono_inact. KAS14_FabB_C, no gene assigned.
- FabB_mono_inact -> FabB_mono + DM_FabB_mono_ProtM_min_slack + DM_FabB_mono_ProtM_max_slack. FabB_DREC, no gene assigned.
- FabB_mono + DM_FabB_mono_ProtM_min_slack + 100000 DM_FabB_mono_ProtM_max_slack ->. DM_FabB_mono, no gene assigned.
- FabB_mono + H+ + Malonyl-[acyl-carrier protein] -> FabB_malACP_cplx. MACPD_FabB_A, no gene assigned.
- FabB_malACP_cplx -> FabB_acACP_cplx_2. MACPD_FabB_B, no gene assigned.
- FabB_acACP_cplx_2 -> Acetyl-ACP + CO2 + FabB_mono_inact. MACPD_FabB_C, no gene assigned.
- FabB_mono + H+ + Malonyl-[acyl-carrier protein] + Palmitoyl-ACP (n-C16:0ACP) -> FabB_palmACP_cplx. 3OAS180_FabB_A, no gene assigned.
- FabB_palmACP_cplx -> FabB_3ooctdACP_cplx. 3OAS180_FabB_B, no gene assigned.
- FabB_3ooctdACP_cplx -> 3-Oxooctadecanoyl-[acyl-carrier protein] + ACP + CO2 + FabB_mono_inact. 3OAS180_FabB_C, no gene assigned.
- FabI_mono + H+ + NADPH + toct2eACP -> FabI_toct2eACP_cplx_2. EAR80y_FabI_A, no gene assigned.
- FabI_toct2eACP_cplx_2 -> FabI_ocACP_cplx_2. EAR80y_FabI_B, no gene assigned.
- FabI_ocACP_cplx_2 -> NADP+ + Octanoyl-ACP (n-C8:0ACP) + FabI_mono_inact. EAR80y_FabI_C, no gene assigned.
- FabZ_mono + 3hoctACP -> FabZ_3hoctACP_cplx. 3HAD80_FabZ_A, no gene assigned.
- FabZ_3hoctACP_cplx -> FabZ_toct2eACP_cplx. 3HAD80_FabZ_B, no gene assigned.
- FabZ_toct2eACP_cplx -> H2O + toct2eACP + FabZ_mono_inact. 3HAD80_FabZ_C, no gene assigned.
- FabG_mono + NADP+ + 3hoctACP -> FabG_3hoctACP_cplx_R. 3OAR80_FabG_E, no gene assigned.
- FabG_3hoctACP_cplx_R -> FabG_3ooctACP_cplx_R. 3OAR80_FabG_F, no gene assigned.
- FabG_3ooctACP_cplx_R -> H+ + NADPH + 3-Oxooctanoyl-[acyl-carrier protein] + FabG_mono_inact. 3OAR80_FabG_G, no gene assigned.
- FabI_mono + H+ + NADPH + thex2eACP -> FabI_thex2eACP_cplx_2. EAR60y_FabI_A, no gene assigned.
- FabI_thex2eACP_cplx_2 -> FabI_hexACP_cplx_2. EAR60y_FabI_B, no gene assigned.
- FabI_hexACP_cplx_2 -> NADP+ + Hexanoyl-ACP (n-C6:0ACP) + FabI_mono_inact. EAR60y_FabI_C, no gene assigned.
- FabZ_mono + 3hhexACP -> FabZ_3hhexACP_cplx. 3HAD60_FabZ_A, no gene assigned.
- FabZ_3hhexACP_cplx -> FabZ_thex2eACP_cplx. 3HAD60_FabZ_B, no gene assigned.
- FabZ_thex2eACP_cplx -> H2O + thex2eACP + FabZ_mono_inact. 3HAD60_FabZ_C, no gene assigned.
- FabG_mono + NADP+ + 3hhexACP -> FabG_3hhexACP_cplx_R. 3OAR60_FabG_E, no gene assigned.
- FabG_3hhexACP_cplx_R -> FabG_3ohexACP_cplx_R. 3OAR60_FabG_F, no gene assigned.
- FabG_3ohexACP_cplx_R -> H+ + NADPH + 3-Oxohexanoyl-[acyl-carrier protein] + FabG_mono_inact. 3OAR60_FabG_G, no gene assigned.
- FabI_mono + H+ + NADPH + but2eACP -> FabI_but2eACP_cplx_2. EAR40y_FabI_A, no gene assigned.
- FabI_but2eACP_cplx_2 -> FabI_butACP_cplx_2. EAR40y_FabI_B, no gene assigned.
- FabI_butACP_cplx_2 -> NADP+ + Butyryl-ACP (n-C4:0ACP) + FabI_mono_inact. EAR40y_FabI_C, no gene assigned.
- FabZ_mono + 3haACP -> FabZ_3haACP_cplx. 3HAD40_FabZ_A, no gene assigned.
- FabZ_3haACP_cplx -> FabZ_but2eACP_cplx. 3HAD40_FabZ_B, no gene assigned.
- FabZ_but2eACP_cplx -> H2O + but2eACP + FabZ_mono_inact. 3HAD40_FabZ_C, no gene assigned.
- FabG_mono + NADP+ + 3haACP -> FabG_3haACP_cplx_R. 3OAR40_FabG_E, no gene assigned.
- FabG_3haACP_cplx_R -> FabG_actACP_cplx_R. 3OAR40_FabG_F, no gene assigned.
- FabG_actACP_cplx_R -> H+ + NADPH + Acetoacetyl-ACP + FabG_mono_inact. 3OAR40_FabG_G, no gene assigned.
- FabG_mono + NADP+ + 3hdecACP -> FabG_3hdecACP_cplx_R. 3OAR100_FabG_E, no gene assigned.
- FabG_3hdecACP_cplx_R -> FabG_3odecACP_cplx_R. 3OAR100_FabG_F, no gene assigned.
- FabG_3odecACP_cplx_R -> H+ + NADPH + 3-Oxodecanoyl-[acyl-carrier protein] + FabG_mono_inact. 3OAR100_FabG_G, no gene assigned.
- FabG_mono + NADP+ + 3hddecACP -> FabG_3hddecACP_cplx_R. 3OAR120_FabG_E, no gene assigned.
- FabG_3hddecACP_cplx_R -> FabG_3oddecACP_cplx_R. 3OAR120_FabG_F, no gene assigned.
- FabG_3oddecACP_cplx_R -> H+ + NADPH + 3-Oxododecanoyl-[acyl-carrier protein] + FabG_mono_inact. 3OAR120_FabG_G, no gene assigned.
- FabG_mono + NADP+ + 3hpalmACP -> FabG_3hpalmACP_cplx_R. 3OAR160_FabG_E, no gene assigned.
- FabG_3hpalmACP_cplx_R -> FabG_3opalmACP_cplx_R. 3OAR160_FabG_F, no gene assigned.
- FabG_3opalmACP_cplx_R -> H+ + NADPH + 3-Oxohexadecanoyl-[acyl-carrier protein] + FabG_mono_inact. 3OAR160_FabG_G, no gene assigned.
- FabG_mono + NADP+ + 3hoctaACP -> FabG_3hoctaACP_cplx_R. 3OAR180_FabG_E, no gene assigned.
- FabG_3hoctaACP_cplx_R -> FabG_3ooctdACP_cplx_R. 3OAR180_FabG_F, no gene assigned.
- FabG_3ooctdACP_cplx_R -> H+ + NADPH + 3-Oxooctadecanoyl-[acyl-carrier protein] + FabG_mono_inact. 3OAR180_FabG_G, no gene assigned.
- FabA_mono + Cis-dec-3-enoyl-[acyl-carrier protein] (n-C10:1) -> FabA_cdec3eACP_cplx_R. T2DECAI_FabA_E, no gene assigned.
- FabA_cdec3eACP_cplx_R -> FabA_tdec2eACP_cplx_R. T2DECAI_FabA_F, no gene assigned.
- FabA_tdec2eACP_cplx_R -> tdec2eACP + FabA_mono_inact. T2DECAI_FabA_G, no gene assigned.
- FabI_mono + H+ + NADPH + t3c11vaceACP -> FabI_t3c11vaceACP_cplx_2. EAR181y_FabI_A, no gene assigned.
- FabI_t3c11vaceACP_cplx_2 -> FabI_octeACP_cplx_2. EAR181y_FabI_B, no gene assigned.
- FabI_octeACP_cplx_2 -> NADP+ + Cis-octadec-11-enoyl-[acyl-carrier protein] (n-C18:1) + FabI_mono_inact. EAR181y_FabI_C, no gene assigned.
- FabA_mono + 3hcvac11eACP -> FabA_3hcvac11eACP_cplx. 3HAD181_FabA_A, no gene assigned.
- FabA_3hcvac11eACP_cplx -> FabA_t3c11vaceACP_cplx. 3HAD181_FabA_B, no gene assigned.
- FabA_t3c11vaceACP_cplx -> H2O + t3c11vaceACP + FabA_mono_inact. 3HAD181_FabA_C, no gene assigned.
- FabI_mono + H+ + NADPH + toctd2eACP -> FabI_toctd2eACP_cplx_2. EAR180y_FabI_A, no gene assigned.
- FabI_toctd2eACP_cplx_2 -> FabI_ocdcaACP_cplx_2. EAR180y_FabI_B, no gene assigned.
- FabI_ocdcaACP_cplx_2 -> NADP+ + Octadecanoyl-ACP (n-C18:0ACP) + FabI_mono_inact. EAR180y_FabI_C, no gene assigned.
- FabZ_mono + 3hoctaACP -> FabZ_3hoctaACP_cplx. 3HAD180_FabZ_A, no gene assigned.
- FabZ_3hoctaACP_cplx -> FabZ_toctd2eACP_cplx. 3HAD180_FabZ_B, no gene assigned.
- FabZ_toctd2eACP_cplx -> H2O + toctd2eACP + FabZ_mono_inact. 3HAD180_FabZ_C, no gene assigned.
- FabI_mono + H+ + NADPH + t3c7mrseACP -> FabI_t3c7mrseACP_cplx_2. EAR141y_FabI_A, no gene assigned.
- FabI_t3c7mrseACP_cplx_2 -> FabI_tdeACP_cplx_2. EAR141y_FabI_B, no gene assigned.
- FabI_tdeACP_cplx_2 -> NADP+ + Cis-tetradec-7-enoyl-[acyl-carrier protein] (n-C14:1) + FabI_mono_inact. EAR141y_FabI_C, no gene assigned.
- FabZ_mono + 3hcmrs7eACP -> FabZ_3hcmrs7eACP_cplx. 3HAD141_FabZ_A, no gene assigned.
- FabZ_3hcmrs7eACP_cplx -> FabZ_t3c7mrseACP_cplx. 3HAD141_FabZ_B, no gene assigned.
- FabZ_t3c7mrseACP_cplx -> H2O + t3c7mrseACP + FabZ_mono_inact. 3HAD141_FabZ_C, no gene assigned.
- FabZ_mono + 3hddecACP -> FabZ_3hddecACP_cplx. 3HAD120_FabZ_A, no gene assigned.
- FabZ_3hddecACP_cplx -> FabZ_tddec2eACP_cplx. 3HAD120_FabZ_B, no gene assigned.
- FabZ_tddec2eACP_cplx -> H2O + tddec2eACP + FabZ_mono_inact. 3HAD120_FabZ_C, no gene assigned.
- FabI_mono + H+ + NADPH + tddec2eACP -> FabI_tddec2eACP_cplx_2. EAR120y_FabI_A, no gene assigned.
- FabI_tddec2eACP_cplx_2 -> FabI_ddcaACP_cplx_2. EAR120y_FabI_B, no gene assigned.
- FabI_ddcaACP_cplx_2 -> NADP+ + Dodecanoyl-ACP (n-C12:0ACP) + FabI_mono_inact. EAR120y_FabI_C, no gene assigned.
- FabZ_mono + 3hpalmACP -> FabZ_3hpalmACP_cplx. 3HAD160_FabZ_A, no gene assigned.
- FabZ_3hpalmACP_cplx -> FabZ_tpalm2eACP_cplx. 3HAD160_FabZ_B, no gene assigned.
- FabZ_tpalm2eACP_cplx -> H2O + tpalm2eACP + FabZ_mono_inact. 3HAD160_FabZ_C, no gene assigned.
- FabI_mono + H+ + NADH + tpalm2eACP -> FabI_tpalm2eACP_cplx. EAR160x_FabI_A, no gene assigned.
- FabI_tpalm2eACP_cplx -> FabI_palmACP_cplx. EAR160x_FabI_B, no gene assigned.
- FabI_palmACP_cplx -> NAD+ + Palmitoyl-ACP (n-C16:0ACP) + FabI_mono_inact. EAR160x_FabI_C, no gene assigned.
- FabI_mono + H+ + NADPH + tpalm2eACP -> FabI_tpalm2eACP_cplx_2. EAR160y_FabI_A, no gene assigned.
- FabI_tpalm2eACP_cplx_2 -> FabI_palmACP_cplx_2. EAR160y_FabI_B, no gene assigned.
- FabI_palmACP_cplx_2 -> NADP+ + Palmitoyl-ACP (n-C16:0ACP) + FabI_mono_inact. EAR160y_FabI_C, no gene assigned.
- FabI_mono + H+ + NADH + t3c9palmeACP -> FabI_t3c9palmeACP_cplx. EAR161x_FabI_A, no gene assigned.
- FabI_t3c9palmeACP_cplx -> FabI_hdeACP_cplx. EAR161x_FabI_B, no gene assigned.
- FabI_hdeACP_cplx -> NAD+ + Cis-hexadec-9-enoyl-[acyl-carrier protein] (n-C16:1) + FabI_mono_inact. EAR161x_FabI_C, no gene assigned.
- FabI_mono + H+ + NADPH + t3c9palmeACP -> FabI_t3c9palmeACP_cplx_2. EAR161y_FabI_A, no gene assigned.
- FabI_t3c9palmeACP_cplx_2 -> FabI_hdeACP_cplx_2. EAR161y_FabI_B, no gene assigned.
- FabI_hdeACP_cplx_2 -> NADP+ + Cis-hexadec-9-enoyl-[acyl-carrier protein] (n-C16:1) + FabI_mono_inact. EAR161y_FabI_C, no gene assigned.
- FabA_mono + 3hcpalm9eACP -> FabA_3hcpalm9eACP_cplx. 3HAD161_FabA_A, no gene assigned.
- FabA_3hcpalm9eACP_cplx -> FabA_t3c9palmeACP_cplx. 3HAD161_FabA_B, no gene assigned.
- FabA_t3c9palmeACP_cplx -> H2O + t3c9palmeACP + FabA_mono_inact. 3HAD161_FabA_C, no gene assigned.
- TesB_mono + H2O + tdecoa -> TesB_tdecoa_cplx. FACOAE141_TesB_A, no gene assigned.
- TesB_tdecoa_cplx -> TesB_ttdcea_cplx. FACOAE141_TesB_B, no gene assigned.
- TesB_ttdcea_cplx -> CoA + H+ + Tetradecenoate (n-C14:1) + TesB_mono_inact. FACOAE141_TesB_C, no gene assigned.
- TesB_mono + H2O + hdcoa -> TesB_hdcoa_cplx. FACOAE161_TesB_A, no gene assigned.
- TesB_hdcoa_cplx -> TesB_hdcea_cplx. FACOAE161_TesB_B, no gene assigned.
- TesB_hdcea_cplx -> CoA + H+ + Hexadecenoate (n-C16:1) + TesB_mono_inact. FACOAE161_TesB_C, no gene assigned.
- TesB_mono + H2O + odecoa -> TesB_odecoa_cplx. FACOAE181_TesB_A, no gene assigned.
- TesB_odecoa_cplx -> TesB_ocdcea_cplx. FACOAE181_TesB_B, no gene assigned.
- TesB_ocdcea_cplx -> CoA + H+ + Octadecenoate (n-C18:1) + TesB_mono_inact. FACOAE181_TesB_C, no gene assigned.
- AtoD_AtoA_cplx + DM_AtoD_AtoA_cplx_ProtM_min_slack + 100000 DM_AtoD_AtoA_cplx_ProtM_max_slack ->. DM_AtoD_AtoA_cplx, no gene assigned.
- MeT_tRNA_pos_37_m2A + amet + b3797_tRNA_4 <-> b3797_tRNA_4_MeT_tRNA_pos_37_m2A_cplx. b3797_tRNA_37_MODIF_1, no gene assigned.
- b3797_tRNA_4_MeT_tRNA_pos_37_m2A_cplx -> MeT_tRNA_pos_37_m2A_inact + S-Adenosyl-L-homocysteine + b3797_tRNA_5 + H+. b3797_tRNA_37_MODIF_2, no gene assigned.
- TruA_dim + b3797_tRNA_5 <-> b3797_tRNA_5_TruA_dim_cplx. b3797_tRNA_38_MODIF_1, no gene assigned.
- b3797_tRNA_5_TruA_dim_cplx -> TruA_dim_inact + b3797_tRNA_6. b3797_tRNA_38_MODIF_2, no gene assigned.
- TruA_dim + b3797_tRNA_6 <-> b3797_tRNA_6_TruA_dim_cplx. b3797_tRNA_39_MODIF_1, no gene assigned.
- b3797_tRNA_6_TruA_dim_cplx -> TruA_dim_inact + b3797_tRNA_7. b3797_tRNA_39_MODIF_2, no gene assigned.
- YggH_mono + amet + b3797_tRNA_7 <-> b3797_tRNA_7_YggH_mono_cplx. b3797_tRNA_46_MODIF_1, no gene assigned.
- b3797_tRNA_7_YggH_mono_cplx -> YggH_mono_inact + S-Adenosyl-L-homocysteine + b3797_tRNA_8 + H+. b3797_tRNA_46_MODIF_2, no gene assigned.